SRR9274953.asm1 (Gibbons-Lab/2021_microbiome_course_data): Transport (part 1 of 2)
Organism: an organism or community that the file does not name
171 reactions and 125 genes.
The model file names no subsystems; reactions are grouped by the subsystem or pathway that their identifiers have in BiGG, VMH, KEGG or MetaCyc, so a group may be only a fragment of its pathway.

1. 2  hydroxymethyl phenol transport inout via proton symport
   2 Hydroxymethyl phenol [extracellular space] + H+ [extracellular space] ⇌ 2 Hydroxymethyl phenol [cytosol] + H+ [cytosol]

2. 2 Phosphoglycolate transport inout via proton symport
   2-Phosphoglycolate [extracellular space] + H+ [extracellular space] ⇌ 2-Phosphoglycolate [cytosol] + H+ [cytosol]

3. 3 methylbutanoic acid transport H symport
   3 methylbutanoic acid [cytosol] + H+ [cytosol] ⇌ 3 methylbutanoic acid [extracellular space] + H+ [extracellular space]

4. MNXR68734
   4-Hydroxy-benzyl alcohol [extracellular space] ⇌ 4-Hydroxy-benzyl alcohol [cytosol]

5. Trans-4-Hydroxy-L-proline transport (transport mechanism unknown - evidence from biolog data)
   Trans 4 Hydroxy L proline [extracellular space] ⇌ Trans 4 Hydroxy L proline [cytosol]

6. Acetoacetate transport (transport mechanism unknown - evidence from biolog data)
   Acetoacetate [extracellular space] ⇌ Acetoacetate [cytosol]

7. N-Acetyl-D-glucosamine transport via PEP:Pyr PTS
   N-Acetyl-D-glucosamine [extracellular space] + Phosphoenolpyruvate [cytosol] → N-Acetyl-D-glucosamine 6-phosphate [cytosol] + Pyruvate [cytosol]
   Genes: k141_298_3 or k141_822_119 or (k141_150_1 and k141_171_2 and k141_298_3 and k141_822_119)

8. Galactose transport via PTS
   D-Galactose [extracellular space] + Phosphoenolpyruvate [cytosol] ⇌ D-Galactose 6-phosphate [cytosol] + Pyruvate [cytosol]
   Genes: k141_1141_2 and k141_822_119 and k141_928_2

9. Lactose transport via PEP:Pyr PTS
   Lactose [extracellular space] + Phosphoenolpyruvate [cytosol] ⇌ Lactose-6-phosphate [cytosol] + Pyruvate [cytosol]
   Genes: k141_1141_2 and k141_928_2

10. L-alanine transport via ABC system
   L-Alanine [extracellular space] + ATP [cytosol] + H2O [cytosol] → ADP [cytosol] + L-Alanine [cytosol] + H+ [cytosol] + Phosphate [cytosol]
   Genes: k141_600_52 or k141_609_24 or k141_855_82 or k141_94_4 or (k141_189_2 and k141_298_94 and k141_298_95 and k141_298_96 and k141_298_97)

11. ARBT6Pt
   Arbutin 6-phosphate [extracellular space] ⇌ Arbutin 6-phosphate [cytosol]

12. Arbutin transport via PEPPyr PTS
   Arbutin [extracellular space] + Phosphoenolpyruvate [cytosol] → Arbutin 6-phosphate [cytosol] + Pyruvate [cytosol]
   Genes: k141_822_119 or (k141_171_2 and k141_822_119) or (k141_298_3 and k141_822_119)

13. L-arabinose transport via ABC system, EC 3.6.3.17
   L-Arabinose [extracellular space] + ATP [cytosol] + H2O [cytosol] → ADP [cytosol] + L-Arabinose [cytosol] + H+ [cytosol] + Phosphate [cytosol]
   Genes: k141_377_14 or (k141_123_29 and k141_473_187 and k141_507_119)

14. L-arabinose transport via proton symport
   L-Arabinose [extracellular space] + H+ [extracellular space] → L-Arabinose [cytosol] + H+ [cytosol]
   Genes: k141_377_15 or k141_507_120

15. L-ascorbate transport via PEP:Pyr PTS
   L-Ascorbate [extracellular space] + Phosphoenolpyruvate [cytosol] → L-ascorbate-6-phosphate [cytosol] + Pyruvate [cytosol]
   Genes: k141_737_3 and k141_822_119

16. Arsenite transport via diffusion (extracellular to cytoplasm)
   Arsenite [cytosol] ⇌ Arsenite [extracellular space]

17. L-aspartate transport via ABC system, EC 3.6.3.21
   L-Aspartate [extracellular space] + ATP [cytosol] + H2O [cytosol] → ADP [cytosol] + L-Aspartate [cytosol] + H+ [cytosol] + Phosphate [cytosol]
   Genes: k141_600_52 or k141_609_24 or k141_855_82 or k141_94_4 or (k141_600_52 and k141_855_82)

18. Beta Alanine transport in via proton symport
   Beta-Alanine [extracellular space] + H+ [extracellular space] → Beta-Alanine [cytosol] + H+ [cytosol]
   Genes: k141_1026_22

19. Biotin ABC transporter
   ATP [cytosol] + Biotin [extracellular space] + H2O [cytosol] → ADP [cytosol] + Biotin [cytosol] + H+ [cytosol] + Phosphate [cytosol]
   Genes: k141_855_104

20. Calcium efflux  via ABC system, EC 3.6.3.8
   ATP [cytosol] + Calcium [cytosol] + H2O [cytosol] → ADP [cytosol] + Calcium [extracellular space] + H+ [cytosol] + Phosphate [cytosol]
   Genes: k141_123_18 or k141_181_1

21. Cadmium transport out via ABC system, EC 3.6.3.3, 3.6.3.46
   ATP [cytosol] + Cadmium [cytosol] + H2O [cytosol] → ADP [cytosol] + Cadmium [extracellular space] + H+ [cytosol] + Phosphate [cytosol]
   Genes: k141_952_77

22. Cellobiose transport via ATP transporter
   ATP [cytosol] + Cellobiose [extracellular space] + H2O [cytosol] → ADP [cytosol] + Cellobiose [cytosol] + H+ [cytosol] + Phosphate [cytosol]
   Genes: k141_507_60 and k141_609_34 and k141_943_23

23. Choline sulfate transport in via ABC system
   ATP [cytosol] + Choline sulfate [extracellular space] + H2O [cytosol] → ADP [cytosol] + Choline sulfate [cytosol] + H+ [cytosol] + Phosphate [cytosol]
   Genes: k141_369_1

24. COAt
   CoA [extracellular space] ⇌ CoA [cytosol]

25. L-carnitine transport via ABC system
   ATP [cytosol] + L-Carnitine [extracellular space] + H2O [cytosol] → ADP [cytosol] + L-Carnitine [cytosol] + H+ [cytosol] + Phosphate [cytosol]
   Genes: k141_369_1

26. L-cysteine transport via ABC system, EC 3.6.3.21
   ATP [cytosol] + L-Cysteine [extracellular space] + H2O [cytosol] → ADP [cytosol] + L-Cysteine [cytosol] + H+ [cytosol] + Phosphate [cytosol]
   Genes: k141_600_52 or k141_609_24 or k141_855_82 or k141_94_4 or (k141_600_50 and k141_600_52)

27. D-alanine transport via proton symport
   D-Alanine [extracellular space] + H+ [extracellular space] → D-Alanine [cytosol] + H+ [cytosol]
   Genes: k141_196_36 or k141_196_40

28. Dextrin transport in via proton symport
   Dextrin [extracellular space] + H+ [extracellular space] → Dextrin [cytosol] + H+ [cytosol]

29. Dipeptide transport via ABC system  ala asp
   Ala L asp L [extracellular space] + ATP [cytosol] + H2O [cytosol] → ADP [cytosol] + Ala L asp L [cytosol] + H+ [cytosol] + Phosphate [cytosol]
   Genes: k141_507_100 and k141_507_62 and k141_507_63 and k141_639_1

30. Dipeptide transport via ABC system  gly glu
   ATP [cytosol] + Gly glu L [extracellular space] + H2O [cytosol] → ADP [cytosol] + Gly glu L [cytosol] + H+ [cytosol] + Phosphate [cytosol]
   Genes: k141_507_100 and k141_507_62 and k141_507_63 and k141_639_1

31. Dipeptide transport via ABC system  met ala
   ATP [cytosol] + H2O [cytosol] + Met L ala L C8H16N2O3S [extracellular space] → ADP [cytosol] + H+ [cytosol] + Met L ala L C8H16N2O3S [cytosol] + Phosphate [cytosol]
   Genes: k141_507_100 and k141_507_62 and k141_507_63 and k141_639_1

32. Dipeptide transport via ABC system  gly asp
   ATP [cytosol] + Gly asp L [extracellular space] + H2O [cytosol] → ADP [cytosol] + Gly asp L [cytosol] + H+ [cytosol] + Phosphate [cytosol]
   Genes: k141_507_100 and k141_507_62 and k141_507_63 and k141_639_1

33. Dipeptide transport via ABC system  gly pro L
   ATP [cytosol] + Gly pro L C7H12N2O3 [extracellular space] + H2O [cytosol] → ADP [cytosol] + Gly pro L C7H12N2O3 [cytosol] + H+ [cytosol] + Phosphate [cytosol]
   Genes: k141_507_100 and k141_507_62 and k141_507_63 and k141_639_1

34. Dipeptide transport via ABC system  cgly
   ATP [cytosol] + Cys Gly [extracellular space] + H2O [cytosol] → ADP [cytosol] + Cys Gly [cytosol] + H+ [cytosol] + Phosphate [cytosol]
   Genes: k141_507_100 and k141_507_62 and k141_507_63 and k141_639_1

35. Dipeptide transport via ABC system  ala glu
   Ala L glu L [extracellular space] + ATP [cytosol] + H2O [cytosol] → ADP [cytosol] + Ala L glu L [cytosol] + H+ [cytosol] + Phosphate [cytosol]
   Genes: k141_507_100 and k141_507_62 and k141_507_63 and k141_639_1

36. Dipeptide transport via ABC system  gly asn
   ATP [cytosol] + Gly asn L [extracellular space] + H2O [cytosol] → ADP [cytosol] + Gly asn L [cytosol] + H+ [cytosol] + Phosphate [cytosol]
   Genes: k141_507_100 and k141_507_62 and k141_507_63 and k141_639_1

37. 5-Deoxy-D-ribose transport by diffusion
   5'-deoxyribose [cytosol] → 5'-deoxyribose [extracellular space]

38. D-serine transport via proton symport
   H+ [extracellular space] + D-Serine [extracellular space] → H+ [cytosol] + D-Serine [cytosol]
   Genes: k141_196_36 or k141_196_40

39. 1-deoxy-d-xyluose transport
   1-deoxy-D-xylulose [extracellular space] ⇌ 1-deoxy-D-xylulose [periplasm]

40. Iron (II) transport via ABC system
   ATP [cytosol] + Fe2+ [extracellular space] + H2O [cytosol] → ADP [cytosol] + Fe2+ [cytosol] + H+ [cytosol] + Phosphate [cytosol]
   Genes: k141_258_2 or k141_473_63 or k141_836_5 or k141_943_12

41. Iron (III) transport via ABC system, EC 3.6.3.30
   ATP [cytosol] + Iron (Fe3+) [extracellular space] + H2O [cytosol] → ADP [cytosol] + Iron (Fe3+) [cytosol] + H+ [cytosol] + Phosphate [cytosol]
   Genes: k141_258_2 or k141_473_19 or k141_473_63 or k141_609_30 or k141_635_7 or k141_822_68

42. Ferric iron uptake, plasma membrane
   Iron (Fe3+) [extracellular space] ⇌ Iron (Fe3+) [cytosol]
   Genes: k141_822_162

43. Iron  III  dicitrate transport via ABC system
   ATP [cytosol] + 2 Citrate [extracellular space] + Iron (Fe3+) [extracellular space] + H2O [cytosol] → ADP [cytosol] + 2 Citrate [cytosol] + Iron (Fe3+) [cytosol] + H+ [cytosol] + Phosphate [cytosol]
   Genes: k141_298_60 or k141_473_19 or k141_793_1

44. Formate transport in via proton symport
   Formate [extracellular space] + H+ [extracellular space] → Formate [cytosol] + H+ [cytosol]
   Genes: k141_473_51

45. D-fructose transport via PEP:Pyr PTS
   D-Fructose [extracellular space] + Phosphoenolpyruvate [cytosol] → D-Fructose 1-phosphate [cytosol] + Pyruvate [cytosol]
   Genes: k141_414_1 or k141_822_119 or (k141_414_1 and k141_822_119)

46. D-fructose transport in via proton symport (periplasm)
   D-Fructose [periplasm] + H+ [periplasm] → D-Fructose [cytosol] + H+ [cytosol]
   Genes: k141_298_2

47. Galactitol transport via PEP:Pyr PTS
   Galactitol [extracellular space] + Phosphoenolpyruvate [cytosol] → Galactitol 1-phosphate [cytosol] + Pyruvate [cytosol]
   Genes: k141_822_119

48. D-galactose transport via ABC system, EC 3.6.3.17
   ATP [cytosol] + D-Galactose [extracellular space] + H2O [cytosol] → ADP [cytosol] + D-Galactose [cytosol] + H+ [cytosol] + Phosphate [cytosol]
   Genes: k141_298_10 or k141_855_94

49. D galactose transport in via proton symport
   D-Galactose [extracellular space] + H+ [extracellular space] → D-Galactose [cytosol] + H+ [cytosol]
   Genes: k141_1104_2 or k141_298_2 or k141_377_15

50. D-glucosamine transport via PEP:Pyr PTS
   D-Glucosamine [extracellular space] + Phosphoenolpyruvate [cytosol] → D-Glucosamine 6-phosphate [cytosol] + Pyruvate [cytosol]
   Genes: k141_298_3 or k141_822_119 or (k141_171_2 and k141_822_119)

51. D-gluconate transport via proton symport, reversible
   D-Gluconate [extracellular space] + H+ [extracellular space] → D-Gluconate [cytosol] + H+ [cytosol]
   Genes: k141_838_1

52. D-glucose transport via ABC system, EC 3.6.3.17
   ATP [cytosol] + D-Glucose [extracellular space] + H2O [cytosol] → ADP [cytosol] + D-Glucose [cytosol] + H+ [cytosol] + Phosphate [cytosol]
   Genes: k141_298_10 or (k141_123_13 and k141_822_132) or (k141_377_12 and k141_822_132) or (k141_123_13 and k141_298_78 and k141_377_14 and k141_507_119)

53. D-glucose transport via PEP:Pyr PTS
   D-Glucose [extracellular space] + Phosphoenolpyruvate [cytosol] → D-Glucose 6-phosphate [cytosol] + Pyruvate [cytosol]
   Genes: k141_298_3 or k141_822_119 or (k141_171_2 and k141_822_119) or (k141_298_3 and k141_822_119) or (k141_171_2 and k141_190_2 and k141_822_119)

54. L-glutamine transport via ABC system, EC 3.6.3.21
   ATP [cytosol] + L-Glutamine [extracellular space] + H2O [cytosol] → ADP [cytosol] + L-Glutamine [cytosol] + H+ [cytosol] + Phosphate [cytosol]
   Genes: k141_196_38 or k141_600_52 or k141_609_24 or k141_855_82 or k141_94_4 or (k141_473_156 and k141_855_83) or (k141_600_51 and k141_94_4) or (k141_855_82 and k141_94_5) or (k141_600_49 and k141_600_50 and k141_600_51 and k141_600_52) or (k141_600_52 and k141_855_82 and k141_855_83 and k141_855_84)

55. Glucan transport via ATP transporter
   ATP [cytosol] + Beta-1,3/1,4-glucan (Barley, n=6, Glc beta1->3,4 Glc) [extracellular space] + H2O [cytosol] → ADP [cytosol] + Beta-1,3/1,4-glucan (Barley, n=6, Glc beta1->3,4 Glc) [cytosol] + H+ [cytosol] + Phosphate [cytosol]
   Genes: k141_639_2

56. Glucan transport via ATP transporter
   ATP [cytosol] + Beta-1,3/1,4-glucan (Barley, n=4, Glc beta1->3,4 Glc) [extracellular space] + H2O [cytosol] → ADP [cytosol] + Beta-1,3/1,4-glucan (Barley, n=4, Glc beta1->3,4 Glc) [cytosol] + H+ [cytosol] + Phosphate [cytosol]
   Genes: k141_639_2

57. L-glutamate transport via ABC system, EC 3.6.3.21
   ATP [cytosol] + L-Glutamate [extracellular space] + H2O [cytosol] → ADP [cytosol] + L-Glutamate [cytosol] + H+ [cytosol] + Phosphate [cytosol]
   Genes: k141_600_52 or k141_609_24 or k141_855_82 or k141_94_4 or (k141_600_52 and k141_855_82) or (k141_855_82 and k141_94_5)

58. Glycine betaine transport via ABC system
   ATP [cytosol] + Glycine betaine [extracellular space] + H2O [cytosol] → ADP [cytosol] + Glycine betaine [cytosol] + H+ [cytosol] + Phosphate [cytosol]
   Genes: k141_369_1 or k141_855_14 or (k141_369_1 and k141_755_2) or (k141_369_1 and k141_756_9)

59. Sn-Glycerol 3-phosphate transport via ABC system, EC 3.6.3.20
   ATP [cytosol] + Glycerol 3-phosphate [extracellular space] + H2O [cytosol] → ADP [cytosol] + Glycerol 3-phosphate [cytosol] + H+ [cytosol] + Phosphate [cytosol]
   Genes: (k141_363_8 and k141_507_119) or (k141_123_13 and k141_298_10 and k141_298_78)

60. Glycine transport via ABC system
   ATP [cytosol] + Glycine [periplasm] + H2O [cytosol] → ADP [cytosol] + Glycine [cytosol] + H+ [cytosol] + Phosphate [cytosol]
   Genes: (k141_600_51 and k141_855_82 and k141_855_84) or (k141_298_94 and k141_298_95 and k141_298_96 and k141_298_97)

61. Glutathione transport
   ATP [cytosol] + Reduced glutathione [extracellular space] + H2O [cytosol] → ADP [cytosol] + Reduced glutathione [cytosol] + H+ [cytosol] + Phosphate [cytosol]
   Genes: k141_507_100 or (k141_507_100 and k141_507_61) or (k141_507_100 and k141_507_62) or (k141_507_100 and k141_639_1) or (k141_600_50 and k141_600_52) or (k141_600_52 and k141_855_82) or (k141_473_182 and k141_473_183 and k141_507_100) or (k141_507_100 and k141_507_61 and k141_507_62) or (k141_507_100 and k141_507_62 and k141_639_1)

62. H2s transport (diffusion)
   Hydrogen sulfide [cytosol] ⇌ Hydrogen sulfide [extracellular space]
   Genes: none (spontaneous)

63. Heme transport via ABC system, EC 3.6.3.41
   ATP [cytosol] + H2O [cytosol] + Protoheme [extracellular space] → ADP [cytosol] + H+ [cytosol] + Protoheme [cytosol] + Phosphate [cytosol]
   Genes: k141_793_1

64. Hexanesulfonate transport via ABC system
   ATP [cytosol] + H2O [cytosol] + Hexanesulfonate [extracellular space] → ADP [cytosol] + H+ [cytosol] + Hexanesulfonate [cytosol] + Phosphate [cytosol]
   Genes: k141_822_15

65. L-histidine transport via ABC system, EC 3.6.3.21
   ATP [cytosol] + H2O [cytosol] + L-Histidine [extracellular space] → ADP [cytosol] + H+ [cytosol] + L-Histidine [cytosol] + Phosphate [cytosol]
   Genes: k141_600_52 or k141_609_24 or k141_855_82 or k141_94_4

66. L histidine reversible transport via proton symport
   H+ [extracellular space] + L-Histidine [extracellular space] → H+ [cytosol] + L-Histidine [cytosol]
   Genes: k141_1026_22

67. Hydroxymethl pyrimidine phosphate ABC transport
   4-Amino-5-hydroxymethyl-2-methylpyrimidine [extracellular space] + ATP [cytosol] + H2O [cytosol] → 4-Amino-5-hydroxymethyl-2-methylpyrimidine [cytosol] + ADP [cytosol] + H+ [cytosol] + Phosphate [cytosol]
   Genes: k141_473_95

68. Hydroquinone transport inout via proton symport
   H+ [extracellular space] + Hydroquinone [extracellular space] ⇌ H+ [cytosol] + Hydroquinone [cytosol]

69. L-isoleucine transport via ABC system
   ATP [cytosol] + H2O [cytosol] + L-Isoleucine [extracellular space] → ADP [cytosol] + H+ [cytosol] + L-Isoleucine [cytosol] + Phosphate [cytosol]
   Genes: k141_600_52 or k141_609_24 or k141_855_82 or k141_94_4 or (k141_189_2 and k141_298_94 and k141_298_95 and k141_298_96 and k141_298_97)

70. L isoleucine reversible transport via proton symport
   H+ [extracellular space] + L-Isoleucine [extracellular space] → H+ [cytosol] + L-Isoleucine [cytosol]
   Genes: k141_298_40 or k141_986_8 or (k141_298_39 and k141_298_40)

71. Myo-Inositol transport (transport mechanism unknown - evidence from biolog data)
   Myo-Inositol [extracellular space] ⇌ Myo-Inositol [cytosol]

72. Inositol transport in via ABC transport
   ATP [cytosol] + H2O [cytosol] + Myo-Inositol [extracellular space] → ADP [cytosol] + H+ [cytosol] + Myo-Inositol [cytosol] + Phosphate [cytosol]
   Genes: k141_123_13

73. Inositol transport in via proton symport
   H+ [extracellular space] + Myo-Inositol [extracellular space] → H+ [cytosol] + Myo-Inositol [cytosol]
   Genes: k141_298_2 or k141_377_15 or k141_507_70

74. Lactose transport via ABC system (import)
   ATP [cytosol] + H2O [cytosol] + Lactose [extracellular space] → ADP [cytosol] + H+ [cytosol] + Lactose [cytosol] + Phosphate [cytosol]
   Genes: (k141_363_8 and k141_473_192) or (k141_377_12 and k141_822_132)

75. Cysteate transport via ABC system
   L-Cysteate [extracellular space] + ATP [cytosol] + H2O [cytosol] → L-Cysteate [cytosol] + ADP [cytosol] + H+ [cytosol] + Phosphate [cytosol]
   Genes: k141_822_15

76. L-leucine transport via ABC system
   ATP [cytosol] + H2O [cytosol] + L-Leucine [extracellular space] → ADP [cytosol] + H+ [cytosol] + L-Leucine [cytosol] + Phosphate [cytosol]
   Genes: k141_600_52 or k141_609_24 or k141_855_82 or k141_94_4 or (k141_189_2 and k141_298_94 and k141_298_95 and k141_298_96 and k141_298_97)

77. L-leucine transport in via sodium symport
   L-Leucine [periplasm] + Sodium [periplasm] ⇌ L-Leucine [cytosol] + Sodium [cytosol]
   Genes: k141_986_8

78. L leucine reversible transport via proton symport
   H+ [extracellular space] + L-Leucine [extracellular space] → H+ [cytosol] + L-Leucine [cytosol]
   Genes: k141_298_40 or k141_473_173 or k141_986_8 or (k141_298_39 and k141_298_40)

79. Lipoate transport via proton symport
   H+ [extracellular space] + Lipoate [extracellular space] → H+ [cytosol] + Lipoate [cytosol]
   Genes: k141_427_12

80. Laminoribiose transport via ABC-transporter
   ATP [cytosol] + H2O [cytosol] + Laminaribiose [extracellular space] → ADP [cytosol] + H+ [cytosol] + Laminaribiose [cytosol] + Phosphate [cytosol]
   Genes: k141_298_10

81. MALTHPabc
   ATP [cytosol] + H2O [cytosol] + Maltoheptaose [extracellular space] → ADP [cytosol] + H+ [cytosol] + Maltoheptaose [cytosol] + Phosphate [cytosol]
   Genes: k141_123_13 and k141_822_132

82. Maltohexaose transport via ABC system
   ATP [cytosol] + H2O [cytosol] + Maltohexaose [extracellular space] → ADP [cytosol] + H+ [cytosol] + Maltohexaose [cytosol] + Phosphate [cytosol]
   Genes: k141_123_13 and k141_298_10 and k141_473_187

83. Maltotriose transport via ABC system, EC 3.6.3
   ATP [cytosol] + H2O [cytosol] + Maltotriose [extracellular space] → ADP [cytosol] + H+ [cytosol] + Maltotriose [cytosol] + Phosphate [cytosol]
   Genes: k141_298_10 or (k141_123_13 and k141_298_10 and k141_473_187)

84. Maltose transport via ABC system, EC 3.6.3.19
   ATP [cytosol] + H2O [cytosol] + Maltose [extracellular space] → ADP [cytosol] + H+ [cytosol] + Maltose [cytosol] + Phosphate [cytosol]
   Genes: k141_123_13 or k141_298_10 or (k141_123_13 and k141_822_132) or (k141_123_30 and k141_298_78) or (k141_298_10 and k141_298_78) or (k141_298_10 and k141_473_187) or (k141_377_12 and k141_822_132) or (k141_507_120 and k141_822_131) or (k141_822_131 and k141_822_132) or (k141_123_13 and k141_298_78 and k141_377_14 and k141_507_119)